Valine, leucine and isoleucine biosynthesis in Parabacteroides distasonis
Subsystem of 823.3332 (emmamglass/ProbioticsAndWomensHealth), a genome-scale metabolic model of Parabacteroides distasonis. It holds 17 reactions and 12 genes.
The model file names no subsystems; reactions are grouped by the subsystem or pathway that their identifiers have in BiGG, VMH, KEGG or MetaCyc, so a group may be only a fragment of its pathway.
Identifiers like pdi:BDI_2072 are KEGG genes, often of other species, which seem to stand in for this genome's matching genes.

1. (S)-2-acetolactate pyruvate-lyase (carboxylating) (rxn30334_c), EC 2.2.1.6, 4.1.3.18
   2 Pyruvate + H+ → CO2 + (2S)-2-hydroxy-2-methyl-3-oxobutanoate  (cytosol)
   Genes: pdi:BDI_2072 or pdi:BDI_2071

2. (R)-2,3-Dihydroxy-3-methylbutanoate:NADP+ oxidoreductase (isomerizing) (rxn35351_c), EC 1.1.1.86
   NADPH + H+ + (2S)-2-hydroxy-2-methyl-3-oxobutanoate ⇌ NADP + (2R)-2,3-dihydroxy-3-methylbutanoate  (cytosol)
   Genes: pdi:BDI_2069

3. (R)-2,3-Dihydroxy-3-methylbutanoate hydro-lyase (rxn35527_c), EC 4.2.1.9
   (2R)-2,3-dihydroxy-3-methylbutanoate → H2O + 3-Methyl-2-oxobutanoate  (cytosol)
   Genes: pdi:BDI_2073 or pdi:BDI_0172

4. 2-Isopropylmalate Synthase (rxn30151_c), EC 2.3.3.13, 4.1.3.12
   3-Methyl-2-oxobutanoate + H2O + Acetyl-CoA → 2-Isopropylmalate + CoA + H+  (cytosol)
   Genes: acel:acsn021_37080 or bpb:bpr_I2255 or parc:CI960_16755

5. Isopropylmalate Isomerase (rxn27543_c), EC 4.2.1.33
   2-Isopropylmalate ⇌ 2-Isopropylmaleate + H2O  (cytosol)
   Genes: pdi:BDI_2063 or pdi:BDI_2062

6. Isopropylmalate Isomerase (rxn33015_c), EC 4.2.1.33
   3-Isopropylmalate ⇌ H2O + 2-Isopropylmaleate  (cytosol)
   Genes: pdi:BDI_2063 or pdi:BDI_2062

7. (S)-2-Acetolactate methylmutase (rxn32500_c), EC 1.1.1.86, 5.4.99.3
   (2S)-2-hydroxy-2-methyl-3-oxobutanoate ⇌ 2-Oxo-3-hydroxyisovalerate  (cytosol)
   Genes: pdi:BDI_2069

8. (R)-2,3-Dihydroxy-3-methylbutanoate:NADP+ oxidoreductase (rxn31783_c), EC 1.1.1.86
   NADP + 2,3-Dihydroxy-isovalerate ⇌ NADPH + H+ + 2-Oxo-3-hydroxyisovalerate  (cytosol)
   Genes: pdi:BDI_2069

9. (R)-citramalate synthase (rxn31994_c), EC 2.3.1.182
   H2O + Pyruvate + Acetyl-CoA → D-Citramalate + CoA + H+  (cytosol)
   Genes: pdi:BDI_2061

10. (R)-2-Methylmalate Hydro-Lyase (rxn32196_c), EC 4.2.1.35
   D-Citramalate ⇌ H2O + Citraconate  (cytosol)
   Genes: pdi:BDI_2063 or pdi:BDI_2062

11. 2-methylmaleate hydratase (rxn33387_c)
   Citraconate + H2O ⇌ D-erythro-3-Methylmalate  (cytosol)
   Genes: pdi:BDI_2063 or pdi:BDI_2062

12. (2R,3S)-3-methylmalate:NAD+ oxidoreductase (rxn32091_c), EC 1.1.1.85
   NAD + D-erythro-3-Methylmalate → NADH + CO2 + 2-Oxobutyrate  (cytosol)
   Genes: pdi:BDI_2059

13. Acetolactate Synthase (rxn27667_c), EC 2.2.1.6
   Pyruvate + H+ + 2-Oxobutyrate ⇌ CO2 + 2-Aceto-2-hydroxybutanoate  (cytosol)
   Genes: pdi:BDI_2072 or pdi:BDI_2071

14. (S)-2-Aceto-2-hydroxybutanoate:NADP+ oxidoreductase (isomerizing) (rxn32798_c), EC 1.1.1.86, 5.4.99.3
   2-Aceto-2-hydroxybutanoate ⇌ (R)-3-Hydroxy-3-methyl-2-oxopentanoate  (cytosol)
   Genes: pdi:BDI_2069

15. (R)-2,3-Dihydroxy-3-methylpentanoate:NADP+ oxidoreductase (rxn31982_c), EC 1.1.1.86
   NADP + 2,3-Dihydroxy-3-methylvalerate ⇌ NADPH + H+ + (R)-3-Hydroxy-3-methyl-2-oxopentanoate  (cytosol)
   Genes: pdi:BDI_2069

16. Dihydroxy-Acid Dehydratase (rxn27818_c), EC 4.2.1.9
   2,3-Dihydroxy-3-methylvalerate → H2O + 3MOP  (cytosol)
   Genes: pdi:BDI_2073 or pdi:BDI_0172

17. (2R,3S)-3-isopropylmalate:NAD+ oxidoreductase (rxn37956_c), EC 1.1.1.85
   NAD + 3-Isopropylmalate ⇌ 2-isopropyl-3-oxosuccinate + NADH + H+  (cytosol)
   Genes: pdi:BDI_2059